Glutathione Metabolism II (SMP0652420)

Organism: Pseudomonas aeruginosa
Category: Metabolite Pathway / Metabolic
Propagated by homology from SMP0001941

Description:
The biosynthesis of glutathione starts with the introduction of L-glutamic acid through either a glutamate:sodium symporter, glutamate / aspartate : H+ symporter GltP or a glutamate / aspartate ABC transporter. Once in the cytoplasm, L-glutamice acid reacts with L-cysteine through an ATP glutamate-cysteine ligase resulting in gamma-glutamylcysteine. This compound reacts which Glycine through an ATP driven glutathione synthetase thus catabolizing Glutathione. This compound is metabolized through a spontaneous reaction with an oxidized glutaredoxin resulting in a reduced glutaredoxin and an oxidized glutathione. This compound is reduced by a NADPH glutathione reductase resulting in a glutathione. Glutathione can then be degraded into various different glutathione containg compounds by reacting with a napthalene through a glutathione S-transferase